The Consensus Genome-Scale Metabolic Model of Yeast (hongzhonglu/digital_cell_course): Riboflavin metabolism
Organism: Saccharomyces cerevisiae S288C
10 reactions and 12 genes.

- D-ribulose 5-phosphate => 2-hydroxy-3-oxobutyl phosphate + formate + H+ in the cytoplasm. 3,4-dihydroxy-2-butanone-4-phosphate synthase (EC 4.1.99.12), encoded by RIB3. PMID 12595523.
- 2-hydroxy-3-oxobutyl phosphate + 5-amino-6-(D-ribitylamino)uracil => 6,7-dimethyl-8-(1-D-ribityl)lumazine + H+ + 2 H2O + phosphate in the cytoplasm. riboflavin synthase (EC 2.5.1.78), encoded by RIB4. model.S(601,738) curated (PR #222)
- 2 6,7-dimethyl-8-(1-D-ribityl)lumazine + H+ => 5-amino-6-(D-ribitylamino)uracil + riboflavin in the cytoplasm. riboflavin synthase (EC 2.5.1.9), encoded by RIB5. model.S(601,739) curated (PR #222)
- FMN + H2O <=> phosphate + riboflavin in the cytoplasm. riboflavin-5-phosphate phosphohydrolase (EC 3.1.3.2), encoded by DIA3. added after new annotation (PR #142)
- FMN + H2O => phosphate + riboflavin in the extracellular. acid phosphatase (secreted) (EC 3.1.3.2), encoded by PHO5 or PHO11 or PHO3 or PHO12. PMID 13405892.
- ATP + FMN + H+ => diphosphate + FAD in the cytoplasm. FMN adenylyltransferase (EC 2.7.7.2), encoded by FAD1.
- GTP + 3 H2O => 2,5-diamino-4-hydroxy-6-(5-phosphoribosylamino)pyrimidine + diphosphate + formate + 2 H+ in the cytoplasm. GTP cyclohydrolase II (EC 3.5.4.25), encoded by RIB1.
- 2,5-diamino-4-hydroxy-6-(5-phosphoribosylamino)pyrimidine + H+ + NADPH => 2,5-diamino-6-(5-phosphono)ribitylamino-4(3H)-pyrimidinone + NADP(+) in the cytoplasm. 2,5-diamino-6-ribosylamino-4(3H)-pyrimidinone 5'-phosphate reductase (NADPH) (EC 1.1.1.302), encoded by RIB7. PMID 9068650.
- 2,5-diamino-6-(5-phosphono)ribitylamino-4(3H)-pyrimidinone + H+ + H2O => 5-amino-6-(5-phosphoribitylamino)uracil + ammonium in the cytoplasm. 2,5-diamino-6-ribitylamino-4(3H)-pyrimidinone 5'-phosphate deaminase (EC 3.5.4.26, 5.4.99.28), encoded by RIB2. PMID 9068650. KEGG ID curated (PR #220)
- 5-amino-6-(5-phosphoribitylamino)uracil + H2O => 5-amino-6-(D-ribitylamino)uracil + phosphate in the cytoplasm. pyrimidine phosphatase, no gene assigned.